One subsystem of MegaModel for ASV00410;seqs=51580;samples=142 from 2 members (ModelSEED/MicrobiomeNotebooks), a genome-scale metabolic model of an organism or community that the file does not name: 72 reactions and 9 genes.
The model file names no subsystems; reactions are grouped by the subsystem or pathway that their identifiers have in BiGG, VMH, KEGG or MetaCyc, so a group may be only a fragment of its pathway.

reaction | equation | compartment | EC | gene rule | PMID
10-methyl-undecanoyl-ACPmalonyl-[acyl-carrier-protein] C-acyltransferase (decarboxylating) | 10-methyl-undecanoyl-ACP + H+ + Malonyl-[acyl-carrier protein] → 12-methyl-3-oxo-tridecanoyl-ACP + acyl carrier protein + CO2 | cytosol | 2.3.1.41 | g.24438.CDS.1489 and (g.24438.CDS.1485 or g.24438.CDS.823) | -
12-methyl-3-oxo-tridecanoyl-ACPNADP+ oxidoreductase | 12-methyl-3-oxo-tridecanoyl-ACP + H+ + NADPH ⇌ 12-methyl-3-hydroxy-tridecanoyl-ACP + NADP+ | cytosol | 1.1.1.100 | g.24438.CDS.627 or g.24438.CDS.1000 or g.24438.CDS.1422 or g.24438.CDS.1160 | -
12-methyl-tridecanoyl-ACPmalonyl-[acyl-carrier-protein] C-acyltransferase (decarboxylating) | 12-methyl-tridecanoyl-ACP + H+ + Malonyl-[acyl-carrier protein] → 14-methyl-3-oxo-pentadecanoyl-ACP + acyl carrier protein + CO2 | cytosol | 2.3.1.41 | (g.24438.CDS.1485 or g.24438.CDS.823) and g.24438.CDS.1489 | -
14-methyl-3-oxo-pentadecanoyl-ACPNADP+ oxidoreductase | 14-methyl-3-oxo-pentadecanoyl-ACP + H+ + NADPH ⇌ 14-methyl-3-hydroxy-pentadecanoyl-ACP + NADP+ | cytosol | 1.1.1.100 | g.24438.CDS.1160 or g.24438.CDS.1422 or g.24438.CDS.627 or g.24438.CDS.1000 | -
2-methylpropionyl-ACPmalonyl-[acyl-carrier-protein] C-acyltransferase (decarboxylating) | 2-methylpropionyl-ACP,isobutyryl-ACP + H+ + Malonyl-[acyl-carrier protein] → 4-methyl-3-oxo-pentanoyl-ACP + acyl carrier protein + CO2 | cytosol | 2.3.1.41 | g.24438.CDS.1489 and (g.24438.CDS.1485 or g.24438.CDS.823) | -
4-methyl-3-oxo-pentanoyl-ACPNADP+ oxidoreductase | 4-methyl-3-oxo-pentanoyl-ACP + H+ + NADPH ⇌ 4-methyl-3-hydroxy-pentanoyl-ACP + NADP+ | cytosol | 1.1.1.100 | g.24438.CDS.1160 or g.24438.CDS.1000 or g.24438.CDS.627 or g.24438.CDS.1422 | -
3-methylbutanoyl-ACPmalonyl-[acyl-carrier-protein] C-acyltransferase (decarboxylating) | 3-methylbutanoyl-ACP,isovaleryl-ACP + H+ + Malonyl-[acyl-carrier protein] → 5-methyl-3-oxo-hexanoyl-ACP + acyl carrier protein + CO2 | cytosol | 2.3.1.41 | g.24438.CDS.1489 and (g.24438.CDS.823 or g.24438.CDS.1485) | -
5-methyl-3-oxo-hexanoyl-ACPNADP+ oxidoreductase | 5-methyl-3-oxo-hexanoyl-ACP + H+ + NADPH ⇌ 5-methyl-3-hydroxy-hexanoyl-ACP + NADP+ | cytosol | 1.1.1.100 | g.24438.CDS.1160 or g.24438.CDS.1000 or g.24438.CDS.627 or g.24438.CDS.1422 | -
5-methyl-3-hydroxy-hexanoyl-ACP hydro-lyase | 5-methyl-3-hydroxy-hexanoyl-ACP → 5-methyl-trans-hex-2-enoyl-ACP + H2O | cytosol | 4.2.1.59 | - | -
5mthex2eACP[c][e]:nad[c]P+ oxidoreductase (A-specific) | 5-methyl-trans-hex-2-enoyl-ACP + H+ + NADPH → 5-methyl-hexanoyl-ACP + NADP+ | cytosol | 1.3.1.10 | - | -
5-methyl-hexanoyl-ACPmalonyl-[acyl-carrier-protein] C-acyltransferase (decarboxylating) | 5-methyl-hexanoyl-ACP + H+ + Malonyl-[acyl-carrier protein] → 7-methyl-3-oxo-octanoyl-ACP + acyl carrier protein + CO2 | cytosol | 2.3.1.41 | (g.24438.CDS.823 or g.24438.CDS.1485) and g.24438.CDS.1489 | -
7-methyl-3-oxo-octanoyl-ACPNADP+ oxidoreductase | 7-methyl-3-oxo-octanoyl-ACP + H+ + NADPH ⇌ 7-methyl-3-hydroxy-octanoyl-ACP + NADP+ | cytosol | 1.1.1.100 | g.24438.CDS.1160 or g.24438.CDS.1422 or g.24438.CDS.627 or g.24438.CDS.1000 | -
7-methyl-3-hydroxy-octanoyl-ACP hydro-lyase | 7-methyl-3-hydroxy-octanoyl-ACP → 7-methyl-trans-oct-2-enoyl-ACP + H2O | cytosol | 4.2.1.59 | - | -
7-methyl-trans-oct-2-enoyl-ACPNAD+ oxidoreductase (A-specific) | 7-methyl-trans-oct-2-enoyl-ACP + H+ + NADH → 7-methyl-octanoyl-ACP + NAD+ | cytosol | 1.3.1.9 | - | -
7-methyl-octanoyl-ACPmalonyl-[acyl-carrier-protein] C-acyltransferase (decarboxylating) | 7-methyl-octanoyl-ACP + H+ + Malonyl-[acyl-carrier protein] → 9-methyl-3-oxo-decanoyl-ACP + acyl carrier protein + CO2 | cytosol | 2.3.1.41 | g.24438.CDS.1489 and (g.24438.CDS.1485 or g.24438.CDS.823) | -
9-methyl-3-oxo-decanoyl-ACPNADP+ oxidoreductase | 9-methyl-3-oxo-decanoyl-ACP + H+ + NADPH ⇌ 9-methyl-3-hydroxy-decanoyl-ACP + NADP+ | cytosol | 1.1.1.100 | g.24438.CDS.1160 or g.24438.CDS.1422 or g.24438.CDS.1000 or g.24438.CDS.627 | -
9-methyl-3-hydroxy-decanoyl-ACP hydro-lyase | 9-methyl-3-hydroxy-decanoyl-ACP → 9-methyl-trans-dec-2-enoyl-ACP + H2O | cytosol | 4.2.1.59 | - | -
9-methyl-trans-dec-2-enoyl-ACPNAD+ oxidoreductase (A-specific) | 9-methyl-trans-dec-2-enoyl-ACP + H+ + NADH → 9-methyl-decanoyl-ACP + NAD+ | cytosol | 1.3.1.9 | - | -
9-methyl-decanoyl-ACPmalonyl-[acyl-carrier-protein] C-acyltransferase (decarboxylating) | 9-methyl-decanoyl-ACP + H+ + Malonyl-[acyl-carrier protein] → 11-methyl-3-oxo-dodecanoyl-ACP + acyl carrier protein + CO2 | cytosol | 2.3.1.41 | g.24438.CDS.1489 and (g.24438.CDS.1485 or g.24438.CDS.823) | -
11-methyl-3-oxo-dodecanoyl-ACPNADP+ oxidoreductase | 11-methyl-3-oxo-dodecanoyl-ACP + H+ + NADPH ⇌ 11-methyl-3-hydroxy-dodecanoyl-ACP + NADP+ | cytosol | 1.1.1.100 | g.24438.CDS.1160 or g.24438.CDS.1422 or g.24438.CDS.627 or g.24438.CDS.1000 | -
11-methyl-3-hydroxy-dodecanoyl-ACP hydro-lyase | 11-methyl-3-hydroxy-dodecanoyl-ACP → 11-methyl-trans-dodec-2-enoyl-ACP + H2O | cytosol | 4.2.1.59 | - | -
11mtddec2eACP[c][e]:nad[c]P+ oxidoreductase (A-specific) | 11-methyl-trans-dodec-2-enoyl-ACP + H+ + NADPH → 11-methyl-dodecanoyl-ACP + NADP+ | cytosol | 1.3.1.10 | - | -
11-methyl-dodecanoyl-ACPmalonyl-[acyl-carrier-protein] C-acyltransferase (decarboxylating) | 11-methyl-dodecanoyl-ACP + H+ + Malonyl-[acyl-carrier protein] → 13-methyl-3-oxo-tetra-decanoyl-ACP + acyl carrier protein + CO2 | cytosol | 2.3.1.41 | g.24438.CDS.1489 and (g.24438.CDS.823 or g.24438.CDS.1485) | -
13-methyl-3-oxo-tetra-decanoyl-ACPNADP+ oxidoreductase | 13-methyl-3-oxo-tetra-decanoyl-ACP + H+ + NADPH ⇌ 13-methyl-3-hydroxy-tetra-decanoyl-ACP + NADP+ | cytosol | 1.1.1.100 | g.24438.CDS.627 or g.24438.CDS.1000 or g.24438.CDS.1422 or g.24438.CDS.1160 | -
13-methyl-3-hydroxy-tetra-decanoyl-ACP hydro-lyase | 13-methyl-3-hydroxy-tetra-decanoyl-ACP → 13-methyl-trans-tetra-dec-2-enoyl-ACP + H2O | cytosol | 4.2.1.59 | - | -
13mtmrs2eACP[c][e]:nad[c]P+ oxidoreductase (A-specific) | 13-methyl-trans-tetra-dec-2-enoyl-ACP + H+ + NADPH → 13-methyl-tetra-decanoyl-ACP + NADP+ | cytosol | 1.3.1.10 | - | -
13-methyl-tetra-decanoyl-ACPmalonyl-[acyl-carrier-protein] C-acyltransferase (decarboxylating) | 13-methyl-tetra-decanoyl-ACP + H+ + Malonyl-[acyl-carrier protein] → 15-methyl-3-oxo-hexa-decanoyl-ACP + acyl carrier protein + CO2 | cytosol | 2.3.1.41 | (g.24438.CDS.1485 or g.24438.CDS.823) and g.24438.CDS.1489 | -
15-methyl-3-oxo-hexa-decanoyl-ACPNADP+ oxidoreductase | 15-methyl-3-oxo-hexa-decanoyl-ACP + H+ + NADPH ⇌ 15-methyl-3-hydroxy-hexa-decanoyl-ACP + NADP+ | cytosol | 1.1.1.100 | g.24438.CDS.1160 or g.24438.CDS.1422 or g.24438.CDS.1000 or g.24438.CDS.627 | -
15-methyl-3-hydroxy-hexa-decanoyl-ACP hydro-lyase | 15-methyl-3-hydroxy-hexa-decanoyl-ACP → 15-methyl-trans-hexa-dec-2-enoyl-ACP + H2O | cytosol | 4.2.1.59 | - | -
15mtpalm2eACP[c][e]:nad[c]P+ oxidoreductase (A-specific) | 15-methyl-trans-hexa-dec-2-enoyl-ACP + H+ + NADPH → 15-methyl-hexa-decanoyl-ACP + NADP+ | cytosol | 1.3.1.10 | - | -
9mtdec2eACP[c][e]:nad[c]P+ oxidoreductase (A-specific | 9-methyl-trans-dec-2-enoyl-ACP + H+ + NADPH → 9-methyl-decanoyl-ACP + NADP+ | cytosol | 1.3.1.10 | - | -
4-methyl-3-oxo-hexanoyl-ACPmalonyl-[acyl-carrier-protein] C-acyltransferase (decarboxylating) | 2-methylbutanoyl-ACP,2-methylbutyryl-ACP + H+ + Malonyl-[acyl-carrier protein] → 4-methyl-3-oxo-hexanoyl-ACP + acyl carrier protein + CO2 | cytosol | 2.3.1.41 | g.24438.CDS.1489 and (g.24438.CDS.823 or g.24438.CDS.1485) | -
4-methyl-3-oxo-hexanoyl-ACPNADP+ oxidoreductase | 4-methyl-3-oxo-hexanoyl-ACP + H+ + NADPH ⇌ 4-methyl-3-hydroxy-hexanoyl-ACP + NADP+ | cytosol | 1.1.1.100 | g.24438.CDS.1160 or g.24438.CDS.1000 or g.24438.CDS.627 or g.24438.CDS.1422 | -
4-methyl-3-hydroxy-hexanoyl-ACP hydro-lyase | 4-methyl-3-hydroxy-hexanoyl-ACP → 4-methyl-trans-hex-2-enoyl-ACP + H2O | cytosol | 4.2.1.59 | - | -
4mthex2eACP[c][e]:nad[c]P+ oxidoreductase (A-specific) | 4-methyl-trans-hex-2-enoyl-ACP + H+ + NADPH → 4-methyl-hexanoyl-ACP + NADP+ | cytosol | 1.3.1.10 | - | -
4-methyl-hexanoyl-ACPmalonyl-[acyl-carrier-protein] C-acyltransferase (decarboxylating) | 4-methyl-hexanoyl-ACP + H+ + Malonyl-[acyl-carrier protein] → 6-methyl-3-oxo-octanoyl-ACP + acyl carrier protein + CO2 | cytosol | 2.3.1.41 | (g.24438.CDS.823 or g.24438.CDS.1485) and g.24438.CDS.1489 | -
6-methyl-3-oxo-octanoyl-ACPNADP+ oxidoreductase | 6-methyl-3-oxo-octanoyl-ACP + H+ + NADPH ⇌ 6-methyl-3-hydroxy-octanoyl-ACP + NADP+ | cytosol | 1.1.1.100 | g.24438.CDS.1160 or g.24438.CDS.1422 or g.24438.CDS.627 or g.24438.CDS.1000 | -
6-methyl-3-hydroxy-octanoyl-ACP hydro-lyase | 6-methyl-3-hydroxy-octanoyl-ACP → 6-methyl-trans-oct-2-enoyl-ACP + H2O | cytosol | 4.2.1.59 | - | -
6mtoct2eACP[c][e]:nad[c]P+ oxidoreductase (A-specific) | 6-methyl-trans-oct-2-enoyl-ACP + H+ + NADPH → 6-methyl-octanoyl-ACP + NADP+ | cytosol | 1.3.1.10 | - | -
6-methyl-octanoyl-ACPmalonyl-[acyl-carrier-protein] C-acyltransferase (decarboxylating) | 6-methyl-octanoyl-ACP + H+ + Malonyl-[acyl-carrier protein] → 8-methyl-3-oxo-decanoyl-ACP + acyl carrier protein + CO2 | cytosol | 2.3.1.41 | (g.24438.CDS.823 or g.24438.CDS.1485) and g.24438.CDS.1489 | -
8-methyl-3-oxo-decanoyl-ACPNADP+ oxidoreductase | 8-methyl-3-oxo-decanoyl-ACP + H+ + NADPH ⇌ 8-methyl-3-hydroxy-decanoyl-ACP + NADP+ | cytosol | 1.1.1.100 | g.24438.CDS.627 or g.24438.CDS.1000 or g.24438.CDS.1422 or g.24438.CDS.1160 | -
8-methyl-3-hydroxy-decanoyl-ACP hydro-lyase | 8-methyl-3-hydroxy-decanoyl-ACP → 8-methyl-trans-dec-2-enoyl-ACP + H2O | cytosol | 4.2.1.59 | - | -
8mtdec2eACP[c][e]:nad[c]P+ oxidoreductase (A-specific) | 8-methyl-trans-dec-2-enoyl-ACP + H+ + NADPH → 8-methyl-decanoyl-ACP + NADP+ | cytosol | 1.3.1.10 | - | -
8-methyl-decanoyl-ACPmalonyl-[acyl-carrier-protein] C-acyltransferase (decarboxylating) | 8-methyl-decanoyl-ACP + H+ + Malonyl-[acyl-carrier protein] → 10-methyl-3-oxo-dodecanoyl-ACP + acyl carrier protein + CO2 | cytosol | 2.3.1.41 | (g.24438.CDS.1485 or g.24438.CDS.823) and g.24438.CDS.1489 | -
10-methyl-3-oxo-dodecanoyl-ACPNADP+ oxidoreductase | 10-methyl-3-oxo-dodecanoyl-ACP + H+ + NADPH ⇌ 10-methyl-3-hydroxy-dodecanoyl-ACP + NADP+ | cytosol | 1.1.1.100 | g.24438.CDS.1160 or g.24438.CDS.1000 or g.24438.CDS.627 or g.24438.CDS.1422 | -
10-methyl-3-hydroxy-dodecanoyl-ACP hydro-lyase | 10-methyl-3-hydroxy-dodecanoyl-ACP → 10-methyl-trans-dodec-2-enoyl-ACP + H2O | cytosol | 4.2.1.59 | - | -
10mtddec2eACP[c][e]:nad[c]P+ oxidoreductase (A-specific) | 10-methyl-trans-dodec-2-enoyl-ACP + H+ + NADPH → 10-methyl-dodecanoyl-ACP + NADP+ | cytosol | 1.3.1.10 | - | -
10-methyl-dodecanoyl-ACPmalonyl-[acyl-carrier-protein] C-acyltransferase (decarboxylating) | 10-methyl-dodecanoyl-ACP + H+ + Malonyl-[acyl-carrier protein] → 12-methyl-3-oxo-tetra-decanoyl-ACP + acyl carrier protein + CO2 | cytosol | 2.3.1.41 | (g.24438.CDS.823 or g.24438.CDS.1485) and g.24438.CDS.1489 | -
12-methyl-3-oxo-tetra-decanoyl-ACPNADP+ oxidoreductase | 12-methyl-3-oxo-tetra-decanoyl-ACP + H+ + NADPH ⇌ 12-methyl-3-hydroxy-tetra-decanoyl-ACP + NADP+ | cytosol | 1.1.1.100 | g.24438.CDS.1422 or g.24438.CDS.627 or g.24438.CDS.1000 or g.24438.CDS.1160 | -
12-methyl-3-hydroxy-tetra-decanoyl-ACP hydro-lyase | 12-methyl-3-hydroxy-tetra-decanoyl-ACP → 12-methyl-trans-tetra-dec-2-enoyl-ACP + H2O | cytosol | 4.2.1.59 | - | -
12mtmrs2eACP[c][e]:nad[c]P+ oxidoreductase (A-specific) | 12-methyl-trans-tetra-dec-2-enoyl-ACP + H+ + NADPH → 12-methyl-tetra-decanoyl-ACP + NADP+ | cytosol | 1.3.1.10 | - | -
12-methyl-tetra-decanoyl-ACPmalonyl-[acyl-carrier-protein] C-acyltransferase (decarboxylating) | 12-methyl-tetra-decanoyl-ACP + H+ + Malonyl-[acyl-carrier protein] → 14-methyl-3-oxo-hexa-decanoyl-ACP + acyl carrier protein + CO2 | cytosol | 2.3.1.41 | (g.24438.CDS.1485 or g.24438.CDS.823) and g.24438.CDS.1489 | -
14-methyl-3-oxo-hexa-decanoyl-ACPNADP+ oxidoreductase | 14-methyl-3-oxo-hexa-decanoyl-ACP + H+ + NADPH ⇌ 14-methyl-3-hydroxy-hexa-decanoyl-ACP + NADP+ | cytosol | 1.1.1.100 | g.24438.CDS.1160 or g.24438.CDS.1422 or g.24438.CDS.627 or g.24438.CDS.1000 | -
14-methyl-3-hydroxy-hexa-decanoyl-ACP hydro-lyase | 14-methyl-3-hydroxy-hexa-decanoyl-ACP → 14-methyl-trans-hexa-dec-2-enoyl-ACP + H2O | cytosol | 4.2.1.59 | - | -
14mtpalm2eACP[c][e]:nad[c]P+ oxidoreductase (A-specific) | 14-methyl-trans-hexa-dec-2-enoyl-ACP + H+ + NADPH → 14-methyl-hexa-decanoyl-ACP + NADP+ | cytosol | 1.3.1.10 | - | -
6-methyl-trans-oct-2-enoyl-ACPNAD+ oxidoreductase (A-specific) | 6-methyl-trans-oct-2-enoyl-ACP + H+ + NADH → 6-methyl-octanoyl-ACP + NAD+ | cytosol | 1.3.1.9 | - | -
4-methyl-pentanoyl-ACPmalonyl-[acyl-carrier-protein] C-acyltransferase (decarboxylating) | 4-methyl-pentanoyl-ACP + H+ + Malonyl-[acyl-carrier protein] → 6-methyl-3-oxo-heptanoyl-ACP + acyl carrier protein + CO2 | cytosol | 2.3.1.41 | g.24438.CDS.1489 and (g.24438.CDS.823 or g.24438.CDS.1485) | -
6-methyl-3-oxo-heptanoyl-ACPNADP+ oxidoreductase | 6-methyl-3-oxo-heptanoyl-ACP + H+ + NADPH ⇌ 6-methyl-3-hydroxy-heptanoyl-ACP + NADP+ | cytosol | 1.1.1.100 | g.24438.CDS.1422 or g.24438.CDS.627 or g.24438.CDS.1000 or g.24438.CDS.1160 | -
6-methyl-heptanoyl-ACPmalonyl-[acyl-carrier-protein] C-acyltransferase (decarboxylating) | 6-methyl-heptanoyl-ACP + H+ + Malonyl-[acyl-carrier protein] → 8-methyl-3-oxo-nonanoyl-ACP + acyl carrier protein + CO2 | cytosol | 2.3.1.41 | g.24438.CDS.1489 and (g.24438.CDS.823 or g.24438.CDS.1485) | -
8-methyl-3-oxo-nonanoyl-ACPNADP+ oxidoreductase | 8-methyl-3-oxo-nonanoyl-ACP + H+ + NADPH ⇌ 8-methyl-3-hydroxy-nonanoyl-ACP + NADP+ | cytosol | 1.1.1.100 | g.24438.CDS.627 or g.24438.CDS.1000 or g.24438.CDS.1422 or g.24438.CDS.1160 | -
8-methyl-nonanoyl-ACPmalonyl-[acyl-carrier-protein] C-acyltransferase (decarboxylating) | 8-methyl-nonanoyl-ACP + H+ + Malonyl-[acyl-carrier protein] → 10-methyl-3-oxo-undecanoyl-ACP + acyl carrier protein + CO2 | cytosol | 2.3.1.41 | g.24438.CDS.1489 and (g.24438.CDS.1485 or g.24438.CDS.823) | -
10-methyl-3-oxo-undecanoyl-ACPNADP+ oxidoreductase | 10-methyl-3-oxo-undecanoyl-ACP + H+ + NADPH ⇌ 10-methyl-3-hydroxy-undecanoyl-ACP + NADP+ | cytosol | 1.1.1.100 | g.24438.CDS.1422 or g.24438.CDS.1000 or g.24438.CDS.627 or g.24438.CDS.1160 | -
Fatty acid biosynthesis (n-C18:0) | Acetoacetyl-ACP + 23 H+ + 7 Malonyl-[acyl-carrier protein] + 16 NADPH → 7 acyl carrier protein + 7 CO2 + 8 H2O + 16 NADP+ + Octadecanoyl-ACP (n-C18:0ACP) | cytosol | - | - | -
C160 Fatty Acid Activation | Hexadecanoate (n-C16:0) + ATP + CoA → AMP + Palmitoyl-CoA (n-C16:0CoA) + Diphosphate | cytosol | 6.2.1.3 | g.28337.CDS.1571 or g.28337.CDS.259 | -
C180 Fatty Acid Activation | octadecanoate (n-C18:0) + ATP + CoA → AMP + Diphosphate + Stearoyl-CoA (n-C18:0CoA) | cytosol | 6.2.1.3 | g.28337.CDS.259 or g.28337.CDS.1571 | -
C181 Fatty Acid Activation | octadecenoate (n-C18:1) + ATP + CoA → Octadecenoyl-CoA (n-C18:1CoA) + AMP + Diphosphate | cytosol | 6.2.1.3 | g.28337.CDS.1571 or g.28337.CDS.259 | -
fatty-acid--CoA ligase (ANTEISO15) | Fatty acid (Anteiso-C15:0) + ATP + CoA ⇌ fa4coa,Anteiso-C15:0 CoA Anteisopentadecanoyl-CoA + AMP + Diphosphate | cytosol | 6.2.1.3 | g.28337.CDS.259 or g.28337.CDS.1571 | -
fatty-acid--CoA ligase (ANTEISO17) | Fatty acid (Anteiso-C17:0) + ATP + CoA ⇌ fa12coa,Anteiso-C17:0 CoA Anteisoheptadecanoyl-CoA + AMP + Diphosphate | cytosol | 6.2.1.3 | g.28337.CDS.259 or g.28337.CDS.1571 | -
fatty-acid--CoA ligase (ISO14) | Fatty acid (Iso-C14:0) + ATP + CoA ⇌ AMP + fa1coa,Iso-C14:0 CoA Isotetradecanoyl-CoA + Diphosphate | cytosol | 6.2.1.3 | g.28337.CDS.259 or g.28337.CDS.1571 | -
fatty-acid--CoA ligase (ISO15) | Fatty acid (Iso-C15:0) + ATP + CoA ⇌ AMP + fa3coa,Iso-C15:0 CoA Isopentadecanoyl-CoA + Diphosphate | cytosol | 6.2.1.3 | g.28337.CDS.259 or g.28337.CDS.1571 | -
fatty-acid--CoA ligase (ISO16) | Fatty acid (iso-C16:0) + ATP + CoA ⇌ AMP + fa6coa,Iso-C16:0 CoA Isohexadecanoyl-CoA + Diphosphate | cytosol | 6.2.1.3 | g.28337.CDS.1571 or g.28337.CDS.259 | -
fatty-acid--CoA ligase (ISO17) | Fatty acid (Iso-C17:0) + ATP + CoA ⇌ AMP + fa11coa, Iso-C17:0 CoA Isoheptadecanoyl-CoA + Diphosphate | cytosol | 6.2.1.3 | g.28337.CDS.259 or g.28337.CDS.1571 | -

Genes: g.24438.CDS.1422, g.24438.CDS.1000, g.24438.CDS.627, g.24438.CDS.1160, g.24438.CDS.1489, g.24438.CDS.1485, g.24438.CDS.823, g.28337.CDS.1571, g.28337.CDS.259

Subsystem: Fatty acid synthesis